One subsystem of AGORA2 Bacteroides fragilis HMW 616, a genome-scale metabolic model of Bacteroides fragilis HMW 616, version 2.01: 32 reactions and 51 genes.

1. Alpha-Amylase, Extracellular (Strch1 -> Strch2), periplasmatic
   8 Water + starch, structure 1 (1,6-{7[1,4-Glc], 4[1,4-Glc]}) -> 8 D-glucose + starch, structure 2 (1,6-{2[1,4-Glc], [1,4-Glc]})  (periplasm)

2. Oligo-1, 6-Glucosidase (Strch2 ->Strch3), Extracellular, periplasmatic
   Water + starch, structure 2 (1,6-{2[1,4-Glc], [1,4-Glc]}) -> D-glucose + Maltose  (periplasm)

3. Alpha-Amylase, Extracellular (Glygn2 -> Glygn4), periplasmatic
   glycogen, structure 2 (glycogenin-1,6-{7[1,4-Glc], 4[1,4-Glc]}) + 8 Water -> 8 D-glucose + glycogen, structure 4 (glycogenin-1,6-{2[1,4-Glc], [1,4-Glc]})  (periplasm)

4. Oligo-1, 6-Glucosidase (Glygn4 -> Glygn5), Extracellular, periplasmatic
   glycogen, structure 4 (glycogenin-1,6-{2[1,4-Glc], [1,4-Glc]}) + Water -> D-glucose + glycogen, structure 5 (glycogenin-2[1,4-Glc])  (periplasm)

5. Glucoamylase, Extracellular (Glygn5 -> Malt), periplasmatic
   glycogen, structure 5 (glycogenin-2[1,4-Glc]) + Water -> Tyr-194 of apo-glycogenin protein (primer for glycogen synthesis) + Maltose  (periplasm)

6. Amylopectin hydrolysis, periplasmatic
   Amylopectin, 900 repeat units + 299 Water -> 300 maltotriose  (periplasm)

7. amylose hydrolysis by alpha-1,4-amylase, periplasmatic
   amylose (n=300 repeat units, alpha-1,4-glc) + 199 Water -> 100 D-glucose + 100 Maltose  (periplasm)

8. 1,4-beta-D-Glucan glucohydrolase
   Celloheptaose + Water <-> Cellohexaose + D-glucose  (cytosol)
   Genes: HMPREF1205_RS21110 or WP_005818427.1 or WP_005818436.1 or HMPREF1205_RS21145

9. 1,4-beta-D-Glucan glucohydrolase
   Cellohexaose + Water <-> Cellopentaose + D-glucose  (cytosol)
   Genes: HMPREF1205_RS21145 or WP_005818436.1 or WP_005818427.1 or HMPREF1205_RS21110

10. 1,4-beta-D-Glucan glucohydrolase
   Cellopentaose + Water <-> Cellotetraose + D-glucose  (cytosol)
   Genes: HMPREF1205_RS21145 or WP_005818436.1 or HMPREF1205_RS21110 or WP_005818427.1

11. 1,4-beta-D-Glucan glucohydrolase
   Cellotetraose + Water <-> Cellotriose + D-glucose  (cytosol)
   Genes: WP_005818436.1 or HMPREF1205_RS21145 or HMPREF1205_RS21110 or WP_005818427.1

12. Cellotriose glucohydrolase
   Cellotriose + Water <-> cellobiose + D-glucose  (cytosol)
   Genes: HMPREF1205_RS21145 or WP_005818436.1 or HMPREF1205_RS21110 or WP_005818427.1

13. 1,4-beta-D-Glucan glucohydrolase, EC 3.2.1.21
   cellobiose + Water -> 2 D-glucose  (cytosol)
   Genes: (HMPREF1205_RS21135 or WP_005818431.1 or HMPREF1205_RS20670 or HMPREF1205_RS21175 or WP_005818548.1) or (WP_005819543.1 or HMPREF1205_RS16540) or (HMPREF1205_RS21110 or WP_005818427.1 or HMPREF1205_RS21145 or WP_005818436.1)

14. D Glucose 1 phosphate D glucose 1 phosphate 6 phosphotransferase
   2 D-Glucose 1-phosphate + proton <-> Alpha-D-Glucose 1,6-bisphosphate + D-glucose  (cytosol)
   Genes: WP_005806707.1 or WP_005780717.1

15. beta-glucosidase (methyl-alpha-D-glucoside), EC 3.2.1.21
   Water + alpha-Methyl-D-glucoside <-> D-glucose + methanol  (cytosol)
   Genes: HMPREF1205_RS21175 or WP_005818548.1 or HMPREF1205_RS20670 or HMPREF1205_RS21135 or WP_005818431.1

16. beta-glucosidase, EC 3.2.1.21
   Water + beta-Methylglucoside <-> D-glucose + methanol  (cytosol)
   Genes: HMPREF1205_RS21175 or WP_005818548.1 or HMPREF1205_RS21135 or WP_005818431.1 or HMPREF1205_RS20670

17. Maltose phosphorylase, EC 2.4.1.8
   Maltose + hydrogenphosphate <-> beta D-Glucose 1-phosphate + D-glucose  (cytosol)
   Genes: ((HMPREF1205_RS09955 or WP_032537669.1) and HMPREF1205_RS09955) or WP_005823397.1

18. alpha,alpha-Trehalose:orthophosphate beta-D-glucosyltransferase, EC 2.4.1.64
   hydrogenphosphate + Trehalose <-> beta D-Glucose 1-phosphate + D-glucose  (cytosol)
   Genes: HMPREF1205_RS09955 and (HMPREF1205_RS09955 or WP_032537669.1)

19. Sucrose:sucrose 1F-beta-D-fructosyltransferase
   2 Sucrose <-> 1F-beta-D-Fructosylsucrose + D-glucose  (cytosol)
   Genes: HMPREF1205_RS08860 or WP_005821475.1

20. Maltodextrin glucosidase (dextrin), EC 3.2.1.20
   Dextrin + 5 Water -> 6 D-glucose  (cytosol)

21. glycogen phosphorylase
   Glycogen + hydrogenphosphate -> D-Glucose 1-phosphate  (cytosol)
   Genes: HMPREF1205_RS11885

22. 3 phospho D glyceroyl phosphate alpha D glucose 1 phosphate 6 phosphotransferase
   3-Phospho-D-glyceroyl phosphate + D-Glucose 1-phosphate -> 3-Phospho-D-glycerate + Alpha-D-Glucose 1,6-bisphosphate  (cytosol)
   Genes: HMPREF1205_RS07735 or WP_005781272.1 or HMPREF1205_RS02865 or WP_005779516.1

23. Glucose-1-phosphate cytidylyltransferase (EC 2.7.7.33)
   CTP + D-Glucose 1-phosphate + proton <-> CDPglucose + Diphosphate  (cytosol)
   Genes: HMPREF1205_RS16090 or HMPREF1205_RS12605 or WP_005819674.1 or HMPREF1205_RS21280 or WP_005820502.1 or WP_005818370.1

24. Maltodextrin Glucosidase (Maltotriose), EC 3.2.1.20
   Water + maltotriose -> D-glucose + Maltose  (cytosol)

25. Amylomaltase (maltotriose), EC 2.4.1.25
   Maltose + maltotriose -> D-glucose + Maltotetraose  (cytosol)
   Genes: HMPREF1205_RS07070

26. Amylomaltase (maltotetraose), EC 2.4.1.25
   Maltose + Maltotetraose -> D-glucose + maltopentaose  (cytosol)
   Genes: HMPREF1205_RS07070

27. Amylomaltase (maltopentaose), EC 2.4.1.25
   Maltose + maltopentaose -> D-glucose + Maltohexaose  (cytosol)
   Genes: HMPREF1205_RS07070

28. Amylomaltase (maltohexaose), EC 2.4.1.25
   Maltose + Maltohexaose -> D-glucose + maltoheptaose  (cytosol)
   Genes: HMPREF1205_RS07070

29. Alpha-Glucosidase, EC 3.2.1.20
   Water + Maltose -> 2 D-glucose  (cytosol)
   Genes: (WP_005821306.1 or WP_005821958.1 or HMPREF1205_RS19150 or HMPREF1205_RS06360 or WP_005818766.1 or WP_005818916.1) or (HMPREF1205_RS09670 or HMPREF1205_RS19430 or HMPREF1205_RS19740 or HMPREF1205_RS19040) or (HMPREF1205_RS02360 or WP_005822806.1)

30. maltose O-acetyltransferase, EC 2.3.1.79
   Acetyl-CoA + Maltose <-> Acetyl-maltose + Coenzyme A  (cytosol)
   Genes: HMPREF1205_RS12465 or HMPREF1205_RS06190 or HMPREF1205_RS18185 or WP_005821983.1 or WP_005782098.1 or HMPREF1205_RS04075

31. maltose trehalose isomerase, EC 5.4.99.16
   Trehalose <-> Maltose  (cytosol)
   Genes: WP_005781369.1 or HMPREF1205_RS07465

32. Alpha, Alpha-Trehalase, EC 3.2.1.28
   Water + Trehalose -> 2 D-glucose  (cytosol)
   Genes: WP_005822797.1

Genes: HMPREF1205_RS21145, WP_005818436.1, WP_005818427.1, HMPREF1205_RS21110, HMPREF1205_RS07070, HMPREF1205_RS21135, WP_005818431.1, HMPREF1205_RS20670, HMPREF1205_RS21175, WP_005818548.1, WP_005819543.1, HMPREF1205_RS16540, HMPREF1205_RS07735, WP_005781272.1, HMPREF1205_RS02865, WP_005779516.1, HMPREF1205_RS16090, HMPREF1205_RS12605, WP_005819674.1, HMPREF1205_RS21280, WP_005820502.1, WP_005818370.1, WP_005806707.1, WP_005780717.1, HMPREF1205_RS11885, WP_005821306.1, WP_005821958.1, HMPREF1205_RS19150, HMPREF1205_RS06360, WP_005818766.1, WP_005818916.1, HMPREF1205_RS09670, HMPREF1205_RS19430, HMPREF1205_RS19740, HMPREF1205_RS19040, HMPREF1205_RS02360, WP_005822806.1, HMPREF1205_RS12465, HMPREF1205_RS06190, HMPREF1205_RS18185, WP_005821983.1, WP_005782098.1, HMPREF1205_RS04075, HMPREF1205_RS09955, WP_032537669.1, WP_005823397.1, WP_005781369.1, HMPREF1205_RS07465, HMPREF1205_RS08860, WP_005821475.1, WP_005822797.1

Subsystem: Starch and sucrose metabolism